A KEGG organism pathway
Organism: Serratia sp. HRI (Prokaryotes > Bacteria > Enterobacteria > Serratia)
The steps and any description are KEGG's general ones. This genome's genes are matched to them by orthology.
Only part of this genome's gene assignments is listed here. (part 4 of 9)

## Reaction sequence 47
(3) gamma-Glutamyl-gamma-aminobutyraldehyde <=> 4-(L-gamma-Glutamylamino)butanoate. gamma-Glutamyl-gamma-aminobutyraldehyde + NAD+ + H2O <=> 4-(L-gamma-Glutamylamino)butanoate + NADH + H+ (R07417, EC 1.2.1.99). Catalysed by 4-(gamma-glutamylamino)butanal dehydrogenase: puuC (GF111_02010). Alternatively: gamma-Glutamyl-gamma-aminobutyraldehyde + NADP+ + H2O <=> 4-(L-gamma-Glutamylamino)butanoate + NADPH + H+ (R07418, EC 1.2.1.99). Catalysed by 4-(gamma-glutamylamino)butanal dehydrogenase: puuC.
(4) 4-(L-gamma-Glutamylamino)butanoate <=> 4-Aminobutanoate. 4-(L-gamma-Glutamylamino)butanoate + H2O <=> 4-Aminobutanoate + L-Glutamate (R07419, EC 3.5.1.94). Catalysed by gamma-glutamyl-gamma-aminobutyrate hydrolase: puuD (GF111_02000).

## Reaction sequence 48
(1) D-Ribulose 5-phosphate <=> D-Arabinose 5-phosphate. D-Arabinose 5-phosphate <=> D-Ribulose 5-phosphate (R01530, EC 5.3.1.13). Catalysed by arabinose-5-phosphate isomerase: kdsD (GF111_15795).
(2) D-Arabinose 5-phosphate <=> 3-Deoxy-D-manno-octulosonate 8-phosphate. 3-Deoxy-D-manno-octulosonate 8-phosphate + Orthophosphate <=> Phosphoenolpyruvate + D-Arabinose 5-phosphate + H2O (R03254, EC 2.5.1.55). Catalysed by 2-dehydro-3-deoxyphosphooctonate aldolase (KDO 8-P synthase): kdsA (GF111_02325).
(3) 3-Deoxy-D-manno-octulosonate 8-phosphate <=> 3-Deoxy-D-manno-octulosonate. 3-Deoxy-D-manno-octulosonate 8-phosphate + H2O <=> 3-Deoxy-D-manno-octulosonate + Orthophosphate (R03350, EC 3.1.3.45). Catalysed by 3-deoxy-D-manno-octulosonate 8-phosphate phosphatase (KDO 8-P phosphatase): kdsC (GF111_15790).
(4) 3-Deoxy-D-manno-octulosonate <=> CMP-3-deoxy-D-manno-octulosonate. CTP + 3-Deoxy-D-manno-octulosonate <=> Diphosphate + CMP-3-deoxy-D-manno-octulosonate (R03351, EC 2.7.7.38). Catalysed by 3-deoxy-manno-octulosonate cytidylyltransferase (CMP-KDO synthetase): kdsB (GF111_03820).

## Reaction sequence 49
(1) Sulfate <=> Adenylyl sulfate. ATP + Sulfate <=> Diphosphate + Adenylyl sulfate (R00529, EC 2.7.7.4). Catalysed by sulfate adenylyltransferase subunit 1: cysN (GF111_08980); sulfate adenylyltransferase subunit 2: cysD (GF111_08985).
(2) Adenylyl sulfate <=> 3'-Phosphoadenylyl sulfate. ATP + Adenylyl sulfate <=> ADP + 3'-Phosphoadenylyl sulfate (R00509, EC 2.7.1.25). Catalysed by adenylylsulfate kinase: cysC (GF111_08975).
(3) 3'-Phosphoadenylyl sulfate <=> Sulfite. Thioredoxin + 3'-Phosphoadenylyl sulfate <=> Thioredoxin disulfide + Sulfite + Adenosine 3',5'-bisphosphate (R02021, EC 1.8.4.8). Catalysed by phosphoadenosine phosphosulfate reductase: GF111_09000.
(4) Sulfite <=> Hydrogen sulfide. Hydrogen sulfide + 3 NADP+ + 3 H2O <=> Sulfite + 3 NADPH + 3 H+ (R00858, EC 1.8.1.2). Catalysed by sulfite reductase (NADPH) flavoprotein alpha-component: cysJ (GF111_09010); sulfite reductase (NADPH) hemoprotein beta-component: cysI (GF111_09005).

## Reaction sequence 50
(1) Glycine + Lipoylprotein <=> [Protein]-S8-aminomethyldihydrolipoyllysine + CO2 (R03425, EC 1.4.4.2). Catalysed by glycine cleavage system P protein (glycine dehydrogenase): gcvP (GF111_17260).
(2) [Protein]-S8-aminomethyldihydrolipoyllysine + Tetrahydrofolate <=> Dihydrolipoylprotein + 5,10-Methylenetetrahydrofolate + Ammonia (R04125, EC 2.1.2.10). Catalysed by glycine cleavage system T protein (aminomethyltransferase): gcvT (GF111_17250).
(3) Dihydrolipoylprotein <=> Lipoylprotein. Dihydrolipoylprotein + NAD+ <=> Lipoylprotein + NADH + H+ (R03815, EC 1.8.1.4). Catalysed by dihydrolipoyl dehydrogenase: GF111_13630, lpdA.
(4) From the substrate of step 2: Glycine + Tetrahydrofolate <=> Ammonia + 5,10-Methylenetetrahydrofolate. Glycine + Tetrahydrofolate + NAD+ <=> 5,10-Methylenetetrahydrofolate + Ammonia + CO2 + NADH + H+ (R01221, EC 1.4.1.27). Catalysed by glycine cleavage system P protein (glycine dehydrogenase): gcvP; dihydrolipoyl dehydrogenase: GF111_13630, lpdA; glycine cleavage system T protein (aminomethyltransferase): gcvT; glycine cleavage system H protein: gcvH (GF111_17255).

## Reaction sequence 51
(1) D-Galactose <=> alpha-D-Galactose (R10619, EC 5.1.3.3). Catalysed by aldose 1-epimerase: galM (GF111_06185).
(2) alpha-D-Galactose <=> alpha-D-Galactose 1-phosphate. ATP + alpha-D-Galactose <=> ADP + alpha-D-Galactose 1-phosphate (R01092, EC 2.7.1.6). Catalysed by galactokinase: galK (GF111_06180).
(3) alpha-D-Galactose 1-phosphate + UDP-glucose <=> UDP-alpha-D-galactose + D-Glucose 1-phosphate. UDP-glucose + alpha-D-Galactose 1-phosphate <=> D-Glucose 1-phosphate + UDP-alpha-D-galactose (R00955, EC 2.7.7.12). Catalysed by UDPglucose--hexose-1-phosphate uridylyltransferase: galT (GF111_06175).
(4) UDP-alpha-D-galactose <=> UDP-glucose. UDP-glucose <=> UDP-alpha-D-galactose (R00291, EC 5.1.3.2). Catalysed by UDP-glucose 4-epimerase: galE (GF111_04565).

## Reaction sequence 52
(1) 3-Methyl-2-oxobutanoic acid + Acetyl-CoA <=> alpha-Isopropylmalate. alpha-Isopropylmalate + CoA <=> Acetyl-CoA + 3-Methyl-2-oxobutanoic acid + H2O (R01213, EC 2.3.3.13). Catalysed by 2-isopropylmalate synthase: leuA (GF111_03170), leuA (GF111_09345).
(2) alpha-Isopropylmalate => (2R,3S)-3-Isopropylmalate. alpha-Isopropylmalate <=> 2-Isopropylmaleate + H2O (R03968, EC 4.2.1.33). Catalysed by 3-isopropylmalate/(R)-2-methylmalate dehydratase large subunit: leuC (GF111_09355); 3-isopropylmalate/(R)-2-methylmalate dehydratase small subunit: leuD (GF111_09360). Then: (2R,3S)-3-Isopropylmalate <=> 2-Isopropylmaleate + H2O (R04001, EC 4.2.1.33). Catalysed by 3-isopropylmalate/(R)-2-methylmalate dehydratase large subunit: leuC; 3-isopropylmalate/(R)-2-methylmalate dehydratase small subunit: leuD.
(3) (2R,3S)-3-Isopropylmalate <=> 4-Methyl-2-oxopentanoate. (2R,3S)-3-Isopropylmalate + NAD+ <=> (2S)-2-Isopropyl-3-oxosuccinate + NADH + H+ (R04426, EC 1.1.1.85). Catalysed by 3-isopropylmalate dehydrogenase: leuB (GF111_09350). Then: 4-Methyl-2-oxopentanoate + CO2 <=> (2S)-2-Isopropyl-3-oxosuccinate (R01652). Non-enzymatic.

## Reaction sequence 53 (genes listed for only part of it)
(1) Acetyl-CoA <=> Malonyl-CoA. ATP + Acetyl-CoA + HCO3- <=> ADP + Orthophosphate + Malonyl-CoA (R00742, EC 6.4.1.2). Catalysed by acetyl-CoA carboxylase, biotin carboxylase subunit: accC (GF111_15530); acetyl-CoA carboxylase carboxyl transferase subunit alpha: accA (GF111_18055); acetyl-CoA carboxylase carboxyl transferase subunit beta: accD (GF111_20470); acetyl-CoA carboxylase biotin carboxyl carrier protein: accB (GF111_15535).
(2) Malonyl-CoA <=> Malonyl-[acyl-carrier protein]. Malonyl-CoA + Acyl-carrier protein <=> CoA + Malonyl-[acyl-carrier protein] (R01626, EC 2.3.1.39). Catalysed by [acyl-carrier-protein] S-malonyltransferase: fabD (GF111_02950).
(3) From the substrate of step 1: Acetyl-CoA <=> Acetyl-[acyl-carrier protein]. Reaction R01624.
(4) Acetyl-[acyl-carrier protein] + Malonyl-[acyl-carrier protein] <=> Acetoacetyl-[acp]. Reaction R04355 (fabB, fabF), as in step 1 of reaction sequence 1.
* Alternative to steps 3-4: Acetyl-CoA + Malonyl-[acyl-carrier protein] <=> Acetoacetyl-[acp]. Acetyl-CoA + Malonyl-[acyl-carrier protein] <=> Acetoacetyl-[acp] + CoA + CO2 (R10707, EC 2.3.1.180). Catalysed by 3-oxoacyl-[acyl-carrier-protein] synthase III: GF111_02955, GF111_23835.

## Reaction sequence 54
(1) Pyruvate + Thiamin diphosphate => 2-(alpha-Hydroxyethyl)thiamine diphosphate. Pyruvate + Thiamin diphosphate <=> 2-(alpha-Hydroxyethyl)thiamine diphosphate + CO2 (R00014, EC 1.2.4.1, 2.2.1.6). Catalysed by pyruvate dehydrogenase E1 component: aceE (GF111_16740), aceE (GF111_22955); acetolactate synthase I/II/III large subunit: ilvI, ilvB, ilvG, GF111_17050, alsS; acetolactate synthase I/III small subunit: ilvN; acetolactate synthase II small subunit: ilvM.
(2) 2-(alpha-Hydroxyethyl)thiamine diphosphate + Enzyme N6-(lipoyl)lysine <=> [Dihydrolipoyllysine-residue acetyltransferase] S-acetyldihydrolipoyllysine + Thiamin diphosphate (R03270, EC 1.2.4.1). Catalysed by pyruvate dehydrogenase E1 component: aceE.
(3) [Dihydrolipoyllysine-residue acetyltransferase] S-acetyldihydrolipoyllysine => Acetyl-CoA + Enzyme N6-(dihydrolipoyl)lysine. Acetyl-CoA + Enzyme N6-(dihydrolipoyl)lysine <=> CoA + [Dihydrolipoyllysine-residue acetyltransferase] S-acetyldihydrolipoyllysine (R02569, EC 2.3.1.12). Catalysed by pyruvate dehydrogenase E2 component (dihydrolipoyllysine-residue acetyltransferase): aceF (GF111_16745).
* Alternative to steps 1-3: Pyruvate <=> Acetyl-CoA. Pyruvate + CoA + NAD+ <=> Acetyl-CoA + CO2 + NADH + H+ (R00209, EC 1.2.1.104). Catalysed by pyruvate dehydrogenase E1 component: aceE; dihydrolipoyl dehydrogenase: GF111_13630, lpdA; pyruvate dehydrogenase E2 component (dihydrolipoyllysine-residue acetyltransferase): aceF. Alternatively: 2 Reduced ferredoxin + Acetyl-CoA + CO2 + 2 H+ <=> 2 Oxidized ferredoxin + Pyruvate + CoA (R01196, EC 1.2.7.1). Catalysed by pyruvate-ferredoxin/flavodoxin oxidoreductase: nifJ (GF111_25535). Alternatively: Pyruvate + CoA + Oxidized flavodoxin <=> Acetyl-CoA + CO2 + Reduced flavodoxin (R10866, EC 1.2.8.1). Catalysed by pyruvate-ferredoxin/flavodoxin oxidoreductase: nifJ.
(4) Enzyme N6-(dihydrolipoyl)lysine <=> Enzyme N6-(lipoyl)lysine. Reaction R07618 (GF111_13630, lpdA), as in step 6 of reaction sequence 3.

## Reaction sequence 55
(1) D-Glucose 1-phosphate <=> dTDP-glucose. dTTP + D-Glucose 1-phosphate <=> Diphosphate + dTDP-glucose (R02328, EC 2.7.7.24). Catalysed by glucose-1-phosphate thymidylyltransferase: rfbA (GF111_04555), rfbA (GF111_12155).
(2) dTDP-glucose <=> dTDP-4-oxo-6-deoxy-D-glucose. dTDP-glucose <=> dTDP-4-oxo-6-deoxy-D-glucose + H2O (R06513, EC 4.2.1.46). Catalysed by dTDP-glucose 4,6-dehydratase: rffG (GF111_04560), rffG (GF111_12160).
(3) dTDP-4-oxo-6-deoxy-D-glucose <=> dTDP-4-dehydro-beta-L-rhamnose (R06514, EC 5.1.3.13). Catalysed by dTDP-4-dehydrorhamnose 3,5-epimerase: rfbC (GF111_04550).
(4) dTDP-4-dehydro-beta-L-rhamnose <=> dTDP-L-rhamnose. dTDP-L-rhamnose + NADP+ <=> dTDP-4-dehydro-beta-L-rhamnose + NADPH + H+ (R02777, EC 1.1.1.133). Catalysed by dTDP-4-dehydrorhamnose reductase: rfbD (GF111_04545).

## Reaction sequence 56 (genes listed for only part of it)
(1) D-Glucose 1-phosphate <=> UDP-glucose. UTP + D-Glucose 1-phosphate <=> Diphosphate + UDP-glucose (R00289, EC 2.7.7.9). Catalysed by UTP--glucose-1-phosphate uridylyltransferase: GF111_04675, galU (GF111_04680), galU (GF111_24690).
(2) UDP-glucose <=> Amylose. Reaction R00292.
(3) From the substrate of step 1: D-Glucose 1-phosphate <=> ADP-glucose. ATP + D-Glucose 1-phosphate <=> Diphosphate + ADP-glucose (R00948, EC 2.7.7.27). Catalysed by glucose-1-phosphate adenylyltransferase: glgC (GF111_14230).
(4) ADP-glucose <=> Amylose. ADP-glucose + Amylose <=> ADP + Amylose (R02421, EC 2.4.1.21). Catalysed by starch synthase: glgA (GF111_14235).
(5) Amylose <=> Starch (R02110, EC 2.4.1.18). Catalysed by 1,4-alpha-glucan branching enzyme: glgB (GF111_14220).

## Reaction sequence 57
(1) Octanoyl-[acp] <=> [Lipoyl-carrier protein E2]-N6-octanoyl-L-lysine. Octanoyl-[acp] + Lipoyl-carrier protein E2 <=> [Lipoyl-carrier protein E2]-N6-octanoyl-L-lysine + Acyl-carrier protein (R12427, EC 2.3.1.181). Catalysed by lipoyl(octanoyl) transferase: lipB (GF111_06750).
(2) [Lipoyl-carrier protein E2]-N6-octanoyl-L-lysine <=> Enzyme N6-(dihydrolipoyl)lysine. [Lipoyl-carrier protein E2]-N6-octanoyl-L-lysine + [Fe-S] cluster scaffold protein carrying a [4Fe-4S]2+ cluster + 2 S-Adenosyl-L-methionine + 2 Reduced [2Fe-2S] ferredoxin + 8 H+ <=> Enzyme N6-(dihydrolipoyl)lysine + [Fe-S] cluster scaffold protein + 2 Hydrogen sulfide + 4 Fe2+ + 2 L-Methionine + 2 5'-Deoxyadenosine + 2 Oxidized [2Fe-2S] ferredoxin (R12423, EC 2.8.1.8). Catalysed by lipoyl synthase: lipA (GF111_06770).
(3) From the substrate of step 1: Octanoyl-[acp] <=> [Glycine cleavage system H]-N6-octanoyl-L-lysine. Octanoyl-[acp] + Glycine cleavage system H <=> [Glycine cleavage system H]-N6-octanoyl-L-lysine + Acyl-carrier protein (R12428, EC 2.3.1.181). Catalysed by lipoyl(octanoyl) transferase: lipB.
(4) [Glycine cleavage system H]-N6-octanoyl-L-lysine <=> Dihydrolipoylprotein. [Glycine cleavage system H]-N6-octanoyl-L-lysine + [Fe-S] cluster scaffold protein carrying a [4Fe-4S]2+ cluster + 2 S-Adenosyl-L-methionine + 2 Reduced [2Fe-2S] ferredoxin + 8 H+ <=> Dihydrolipoylprotein + [Fe-S] cluster scaffold protein + 2 Hydrogen sulfide + 4 Fe2+ + 2 L-Methionine + 2 5'-Deoxyadenosine + 2 Oxidized [2Fe-2S] ferredoxin (R12424, EC 2.8.1.8). Catalysed by lipoyl synthase: lipA.

## Reaction sequence 58
(1) 5-(2-Hydroxyethyl)-4-methylthiazole <=> 4-Methyl-5-(2-phosphooxyethyl)thiazole. ATP + 5-(2-Hydroxyethyl)-4-methylthiazole <=> ADP + 4-Methyl-5-(2-phosphooxyethyl)thiazole (R04448, EC 2.7.1.50). Catalysed by hydroxyethylthiazole kinase: thiM (GF111_19215).
(2) New starting compound: 4-Amino-5-hydroxymethyl-2-methylpyrimidine <=> 4-Amino-2-methyl-5-(phosphooxymethyl)pyrimidine. ATP + 4-Amino-5-hydroxymethyl-2-methylpyrimidine <=> ADP + 4-Amino-2-methyl-5-(phosphooxymethyl)pyrimidine (R03471, EC 2.7.1.49). Catalysed by hydroxymethylpyrimidine/phosphomethylpyrimidine kinase: thiD.
(3) 4-Amino-2-methyl-5-(phosphooxymethyl)pyrimidine <=> 4-Amino-5-hydroxymethyl-2-methylpyrimidine diphosphate. Reaction R04509 (thiD), as in step 7 of reaction sequence 17.
(4) 4-Amino-5-hydroxymethyl-2-methylpyrimidine diphosphate + 4-Methyl-5-(2-phosphooxyethyl)thiazole <=> Thiamin monophosphate. 4-Amino-5-hydroxymethyl-2-methylpyrimidine diphosphate + 4-Methyl-5-(2-phosphooxyethyl)thiazole <=> Diphosphate + Thiamin monophosphate (R03223, EC 2.5.1.3). Catalysed by thiamine-phosphate pyrophosphorylase: thiE.

## Reaction sequence 59
(1) D-Glucose 1-phosphate <=> dTDP-glucose. Reaction R02328 (rfbA), as in step 1 of reaction sequence 55.
(2) dTDP-glucose <=> dTDP-4-oxo-6-deoxy-D-glucose. Reaction R06513 (rffG), as in step 2 of reaction sequence 55.
(3) dTDP-4-oxo-6-deoxy-D-glucose <=> dTDP-4-amino-4,6-dideoxy-D-galactose. dTDP-4-amino-4,6-dideoxy-D-galactose + 2-Oxoglutarate <=> dTDP-4-oxo-6-deoxy-D-glucose + L-Glutamate (R04438, EC 2.6.1.59). Catalysed by dTDP-4-amino-4,6-dideoxygalactose transaminase: rffA (GF111_12145).
(4) dTDP-4-amino-4,6-dideoxy-D-galactose <=> dTDP-4-acetamido-4,6-dideoxy-alpha-D-galactose. Acetyl-CoA + dTDP-4-amino-4,6-dideoxy-D-galactose <=> CoA + dTDP-4-acetamido-4,6-dideoxy-alpha-D-galactose (R10142, EC 2.3.1.210). Catalysed by dTDP-4-amino-4,6-dideoxy-D-galactose acyltransferase: rffC (GF111_12150).

## Reaction sequence 60
(1) 3-Phospho-D-glycerate <=> 3-Phosphonooxypyruvate. 3-Phospho-D-glycerate + NAD+ <=> 3-Phosphonooxypyruvate + NADH + H+ (R01513, EC 1.1.1.95). Catalysed by D-3-phosphoglycerate dehydrogenase / 2-oxoglutarate reductase: serA (GF111_17210).
(2) 3-Phosphonooxypyruvate <=> O-Phospho-L-serine. O-Phospho-L-serine + 2-Oxoglutarate <=> 3-Phosphonooxypyruvate + L-Glutamate (R04173, EC 2.6.1.52). Catalysed by phosphoserine aminotransferase: serC.
(3) O-Phospho-L-serine <=> L-Serine. O-Phospho-L-serine + H2O <=> L-Serine + Orthophosphate (R00582, EC 3.1.3.3). Catalysed by phosphoserine phosphatase: serB (GF111_09735).

## Reaction sequence 61
(1) Chorismate <=> Prephenate (R01715, EC 5.4.99.5). Catalysed by chorismate mutase: GF111_01960; chorismate mutase / prephenate dehydratase: pheA (GF111_08725); chorismate mutase / prephenate dehydrogenase: tyrA (GF111_08730).
(2) Prephenate <=> Phenylpyruvate. Prephenate <=> Phenylpyruvate + H2O + CO2 (R01373, EC 4.2.1.51, 4.2.1.91). Catalysed by cyclohexadienyl dehydratase: GF111_15245; chorismate mutase / prephenate dehydratase: pheA.
(3) Phenylpyruvate <=> L-Phenylalanine. L-Phenylalanine + 2-Oxoglutarate <=> Phenylpyruvate + L-Glutamate (R00694, EC 2.6.1.1, 2.6.1.57, 2.6.1.9). Catalysed by aspartate aminotransferase: GF111_03770; histidinol-phosphate aminotransferase: hisC; aromatic-amino-acid transaminase: GF111_15255, GF111_22435.

## Reaction sequence 62
(1) Chorismate <=> Prephenate. Reaction R01715 (GF111_01960, pheA, tyrA), as in step 1 of reaction sequence 61.
(2) Prephenate <=> 3-(4-Hydroxyphenyl)pyruvate. Prephenate + NAD+ <=> 3-(4-Hydroxyphenyl)pyruvate + CO2 + NADH + H+ (R01728, EC 1.3.1.12). Catalysed by chorismate mutase / prephenate dehydrogenase: tyrA.
(3) 3-(4-Hydroxyphenyl)pyruvate <=> L-Tyrosine. L-Tyrosine + 2-Oxoglutarate <=> 3-(4-Hydroxyphenyl)pyruvate + L-Glutamate (R00734, EC 2.6.1.1, 2.6.1.57, 2.6.1.9). Catalysed by aspartate aminotransferase: GF111_03770; histidinol-phosphate aminotransferase: hisC; aromatic-amino-acid transaminase: GF111_15255, GF111_22435.

## Reaction sequence 63
(1) L-Glutamate <=> L-Glutamyl 5-phosphate. ATP + L-Glutamate <=> ADP + L-Glutamyl 5-phosphate (R00239, EC 2.7.2.11). Catalysed by glutamate 5-kinase: proB (GF111_08445).
(2) L-Glutamyl 5-phosphate <=> L-Glutamate 5-semialdehyde. L-Glutamate 5-semialdehyde + Orthophosphate + NADP+ <=> L-Glutamyl 5-phosphate + NADPH + H+ (R03313, EC 1.2.1.41). Catalysed by glutamate-5-semialdehyde dehydrogenase: proA (GF111_08440).
(3) L-Glutamate 5-semialdehyde <=> (S)-1-Pyrroline-5-carboxylate. L-Glutamate 5-semialdehyde <=> (S)-1-Pyrroline-5-carboxylate + H2O (R03314). Non-enzymatic.
(4) (S)-1-Pyrroline-5-carboxylate <=> L-Proline. L-Proline + NADP+ <=> (S)-1-Pyrroline-5-carboxylate + NADPH + H+ (R01251, EC 1.5.1.2). Catalysed by pyrroline-5-carboxylate reductase: proC (GF111_16645).

## Reaction sequence 64
(1) Choline <=> Betaine aldehyde. Choline + Acceptor <=> Betaine aldehyde + Reduced acceptor (R01025, EC 1.1.99.1). Catalysed by choline dehydrogenase: betA (GF111_05000).
(2) Betaine aldehyde <=> Betaine. Betaine aldehyde + NAD+ + H2O <=> Betaine + NADH + 2 H+ (R02565, EC 1.2.1.8). Catalysed by betaine-aldehyde dehydrogenase: betB (GF111_05005). Alternatively: Betaine aldehyde + NADP+ + H2O <=> Betaine + NADPH + 2 H+ (R02566, EC 1.2.1.8). Catalysed by betaine-aldehyde dehydrogenase: betB.

## Reaction sequence 65
(1) Nitrate <=> Nitrite. Nitrite + Acceptor + H2O <=> Nitrate + Reduced acceptor (R00798, EC 1.7.99.-). Catalysed by nitrate reductase / nitrite oxidoreductase, alpha subunit: GF111_23815; nitrate reductase / nitrite oxidoreductase, beta subunit: narH (GF111_23820); nitrate reductase gamma subunit: narI (GF111_23830). Alternatively: Nitrate + Hydroquinone <=> Nitrite + Quinone + H2O (R09497, EC 1.7.5.1). Catalysed by nitrate reductase / nitrite oxidoreductase, alpha subunit: GF111_23815; nitrate reductase / nitrite oxidoreductase, beta subunit: narH; nitrate reductase gamma subunit: narI.
(2) Nitrite <=> Ammonia. Ammonia + 3 NAD+ + 2 H2O <=> Nitrite + 3 NADH + 3 H+ (R00787, EC 1.7.1.15). Catalysed by nitrite reductase (NADH) large subunit: nirB (GF111_14515); nitrite reductase (NADH) small subunit: nirD (GF111_14510).

## Reaction sequence 66
(1) Phosphatidate <=> CDP-diacylglycerol. CTP + Phosphatidate <=> Diphosphate + CDP-diacylglycerol (R01799, EC 2.7.7.41). Catalysed by phosphatidate cytidylyltransferase: cdsA (GF111_18005).
(2) CDP-diacylglycerol <=> Phosphatidylserine. CDP-diacylglycerol + L-Serine <=> CMP + Phosphatidylserine (R01800, EC 2.7.8.8). Catalysed by CDP-diacylglycerol---serine O-phosphatidyltransferase: pssA (GF111_18195).
(3) Phosphatidylserine <=> Phosphatidylethanolamine. Phosphatidylserine <=> Phosphatidylethanolamine + CO2 (R02055, EC 4.1.1.65). Catalysed by phosphatidylserine decarboxylase: asd (GF111_11195).

## Reaction sequence 67
(1) Carbamoyl phosphate + L-Ornithine <=> L-Citrulline. Carbamoyl phosphate + L-Ornithine <=> Orthophosphate + L-Citrulline (R01398, EC 2.1.3.3). Catalysed by ornithine carbamoyltransferase: argF (GF111_10540).
(2) L-Citrulline + L-Aspartate <=> N-(L-Arginino)succinate. ATP + L-Citrulline + L-Aspartate <=> AMP + Diphosphate + N-(L-Arginino)succinate (R01954, EC 6.3.4.5). Catalysed by argininosuccinate synthase: GF111_13615.
(3) N-(L-Arginino)succinate <=> L-Arginine + Fumarate. N-(L-Arginino)succinate <=> Fumarate + L-Arginine (R01086, EC 4.3.2.1). Catalysed by argininosuccinate lyase: argH (GF111_13620).

## Reaction sequence 68
(1) D-Fructose 6-phosphate <=> D-Mannose 6-phosphate. D-Mannose 6-phosphate <=> D-Fructose 6-phosphate (R00772, EC 5.3.1.8). Catalysed by mannose-6-phosphate isomerase: manA (GF111_00955).
(2) D-Mannose 6-phosphate <=> D-Mannose 1-phosphate (R01818, EC 5.4.2.8). Catalysed by phosphomannomutase: GF111_04510.
(3) D-Mannose 1-phosphate <=> GDP-mannose. GTP + D-Mannose 1-phosphate <=> Diphosphate + GDP-mannose (R00885, EC 2.7.7.13). Catalysed by mannose-1-phosphate guanylyltransferase: GF111_04515.

## Reaction sequence 69
(1) L-Serine <=> O-Acetyl-L-serine. L-Serine + Acetyl-CoA <=> O-Acetyl-L-serine + CoA (R00586, EC 2.3.1.30). Catalysed by serine O-acetyltransferase: cysE (GF111_13430).
(2) O-Acetyl-L-serine + Hydrogen sulfide <=> L-Cysteine. O-Acetyl-L-serine + Hydrogen sulfide <=> L-Cysteine + Acetate (R00897, EC 2.5.1.47). Catalysed by cysteine synthase: GF111_07790, cysK (GF111_19825).

## Reaction sequence 70
(1) L-Serine + L-Homocysteine <=> L-Cystathionine. L-Serine + L-Homocysteine <=> L-Cystathionine + H2O (R01290, EC 4.2.1.22). Catalysed by cystathionine beta-synthase: GF111_03075, GF111_04380.
(2) L-Cystathionine <=> L-Cysteine. L-Cystathionine + H2O <=> L-Cysteine + Ammonia + 2-Oxobutanoate (R01001, EC 4.4.1.1). Catalysed by cystathionine gamma-lyase: GF111_04385.

## Reaction sequence 71
(1) L-Glutamate <=> gamma-L-Glutamyl-L-cysteine. ATP + L-Glutamate + L-Cysteine <=> ADP + Orthophosphate + gamma-L-Glutamyl-L-cysteine (R00894, EC 6.3.2.2). Catalysed by glutamate---cysteine ligase: gshA (GF111_08800); glutamate---cysteine ligase / carboxylate-amine ligase: GF111_22910.
(2) gamma-L-Glutamyl-L-cysteine <=> Glutathione. ATP + gamma-L-Glutamyl-L-cysteine + Glycine <=> ADP + Orthophosphate + Glutathione (R00497, EC 6.3.2.3). Catalysed by glutathione synthase: gshB (GF111_16670).

## Reaction sequence 72
(1) Acetyl-CoA <=> Acetyl phosphate. Acetyl-CoA + Orthophosphate <=> CoA + Acetyl phosphate (R00230, EC 2.3.1.8). Catalysed by phosphate acetyltransferase: pta (GF111_20585).
(2) Acetyl phosphate <=> Acetate. ATP + Acetate <=> ADP + Acetyl phosphate (R00315, EC 2.7.2.1). Catalysed by acetate kinase: ackA (GF111_20590).

## Reaction sequence 73
(1) Starch <=> D-Glucose 1-phosphate. Starch + Orthophosphate <=> Amylose + D-Glucose 1-phosphate (R02111, EC 2.4.1.1). Catalysed by glycogen phosphorylase: GF111_00245, glgP (GF111_14240), malP (GF111_14310); 4-alpha-glucanotransferase: malQ (GF111_14315); glycogen debranching enzyme: glgX (GF111_14225).
(2) D-Glucose 1-phosphate <=> D-Glucose 6-phosphate (R08639, EC 5.4.2.2). Catalysed by phosphoglucomutase: pgm (GF111_06500).

## Reaction sequence 74
(1) L-Proline <=> (S)-1-Pyrroline-5-carboxylate. L-Proline + Quinone <=> (S)-1-Pyrroline-5-carboxylate + Hydroquinone (R01253, EC 1.5.5.2). Catalysed by RHH-type transcriptional regulator, proline utilization regulon repressor / proline dehydrogenase / delta 1-pyrroline-5-carboxylate dehydrogenase: putA (GF111_23575).
(2) (S)-1-Pyrroline-5-carboxylate <=> L-Glutamate 5-semialdehyde. L-Glutamate 5-semialdehyde <=> (S)-1-Pyrroline-5-carboxylate + H2O (R03314). Non-enzymatic.
(3) L-Glutamate 5-semialdehyde <=> L-Glutamate. L-Glutamate 5-semialdehyde + NADP+ + H2O <=> L-Glutamate + NADPH + H+ (R13148, EC 1.2.1.88). Catalysed by RHH-type transcriptional regulator, proline utilization regulon repressor / proline dehydrogenase / delta 1-pyrroline-5-carboxylate dehydrogenase: putA.

## Reaction sequence 75
(1) UDP-N-acetyl-alpha-D-glucosamine <=> UDP-N-acetyl-D-mannosamine (R00420, EC 5.1.3.14). Catalysed by UDP-N-acetylglucosamine 2-epimerase (non-hydrolysing): wecB (GF111_12170).
(2) UDP-N-acetyl-D-mannosamine <=> UDP-N-acetyl-D-mannosaminouronate. UDP-N-acetyl-D-mannosamine + 2 NAD+ + H2O <=> UDP-N-acetyl-D-mannosaminouronate + 2 NADH + 2 H+ (R03317, EC 1.1.1.336). Catalysed by UDP-N-acetyl-D-mannosaminuronic acid dehydrogenase: wecC (GF111_12165).

## Reaction sequence 76 (genes listed for only part of it)
(1) Palmitoyl-CoA <=> trans-Hexadec-2-enoyl-CoA. Reaction R01279.
(2) trans-Hexadec-2-enoyl-CoA <=> (S)-3-Hydroxyhexadecanoyl-CoA. (S)-3-Hydroxyhexadecanoyl-CoA <=> trans-Hexadec-2-enoyl-CoA + H2O (R04738, EC 4.2.1.17). Catalysed by enoyl-CoA hydratase: GF111_22490; 3-hydroxyacyl-CoA dehydrogenase / enoyl-CoA hydratase / 3-hydroxybutyryl-CoA epimerase: fadJ; 3-hydroxyacyl-CoA dehydrogenase / enoyl-CoA hydratase / 3-hydroxybutyryl-CoA epimerase / enoyl-CoA isomerase: fadB.
(3) (S)-3-Hydroxyhexadecanoyl-CoA <=> 3-Oxopalmitoyl-CoA. (S)-3-Hydroxyhexadecanoyl-CoA + NAD+ <=> 3-Oxopalmitoyl-CoA + NADH + H+ (R04737, EC 1.1.1.35). Catalysed by 3-hydroxyacyl-CoA dehydrogenase / enoyl-CoA hydratase / 3-hydroxybutyryl-CoA epimerase: fadJ; 3-hydroxyacyl-CoA dehydrogenase / enoyl-CoA hydratase / 3-hydroxybutyryl-CoA epimerase / enoyl-CoA isomerase: fadB.
(4) 3-Oxopalmitoyl-CoA <=> Tetradecanoyl-CoA + Acetyl-CoA. Tetradecanoyl-CoA + Acetyl-CoA <=> CoA + 3-Oxopalmitoyl-CoA (R03991, EC 2.3.1.16). Catalysed by acetyl-CoA acyltransferase: fadA, fadI.
(5) Tetradecanoyl-CoA <=> trans-Tetradec-2-enoyl-CoA. Reaction R03990.
(6) trans-Tetradec-2-enoyl-CoA <=> (S)-3-Hydroxytetradecanoyl-CoA. (S)-3-Hydroxytetradecanoyl-CoA <=> trans-Tetradec-2-enoyl-CoA + H2O (R04740, EC 4.2.1.17). Catalysed by enoyl-CoA hydratase: GF111_22490; 3-hydroxyacyl-CoA dehydrogenase / enoyl-CoA hydratase / 3-hydroxybutyryl-CoA epimerase: fadJ; 3-hydroxyacyl-CoA dehydrogenase / enoyl-CoA hydratase / 3-hydroxybutyryl-CoA epimerase / enoyl-CoA isomerase: fadB.
(7) (S)-3-Hydroxytetradecanoyl-CoA <=> 3-Oxotetradecanoyl-CoA. (S)-3-Hydroxytetradecanoyl-CoA + NAD+ <=> 3-Oxotetradecanoyl-CoA + NADH (R04739, EC 1.1.1.35). Catalysed by 3-hydroxyacyl-CoA dehydrogenase / enoyl-CoA hydratase / 3-hydroxybutyryl-CoA epimerase: fadJ; 3-hydroxyacyl-CoA dehydrogenase / enoyl-CoA hydratase / 3-hydroxybutyryl-CoA epimerase / enoyl-CoA isomerase: fadB.
(8) 3-Oxotetradecanoyl-CoA <=> Lauroyl-CoA + Acetyl-CoA. Lauroyl-CoA + Acetyl-CoA <=> CoA + 3-Oxotetradecanoyl-CoA (R03858, EC 2.3.1.16). Catalysed by acetyl-CoA acyltransferase: fadA, fadI.
(9) Lauroyl-CoA <=> 2-trans-Dodecenoyl-CoA. Reaction R03857.
(10) 2-trans-Dodecenoyl-CoA <=> (S)-3-Hydroxydodecanoyl-CoA. (S)-3-Hydroxydodecanoyl-CoA <=> 2-trans-Dodecenoyl-CoA + H2O (R04170, EC 4.2.1.17). Catalysed by enoyl-CoA hydratase: GF111_22490; 3-hydroxyacyl-CoA dehydrogenase / enoyl-CoA hydratase / 3-hydroxybutyryl-CoA epimerase: fadJ; 3-hydroxyacyl-CoA dehydrogenase / enoyl-CoA hydratase / 3-hydroxybutyryl-CoA epimerase / enoyl-CoA isomerase: fadB.
(11) (S)-3-Hydroxydodecanoyl-CoA <=> 3-Oxododecanoyl-CoA. (S)-3-Hydroxydodecanoyl-CoA + NAD+ <=> 3-Oxododecanoyl-CoA + NADH + H+ (R04741, EC 1.1.1.35). Catalysed by 3-hydroxyacyl-CoA dehydrogenase / enoyl-CoA hydratase / 3-hydroxybutyryl-CoA epimerase: fadJ; 3-hydroxyacyl-CoA dehydrogenase / enoyl-CoA hydratase / 3-hydroxybutyryl-CoA epimerase / enoyl-CoA isomerase: fadB.
(12) 3-Oxododecanoyl-CoA <=> Decanoyl-CoA + Acetyl-CoA. Decanoyl-CoA + Acetyl-CoA <=> CoA + 3-Oxododecanoyl-CoA (R04742, EC 2.3.1.16). Catalysed by acetyl-CoA acyltransferase: fadA, fadI.
(13) Decanoyl-CoA <=> trans-Dec-2-enoyl-CoA. Reaction R04754.
(14) trans-Dec-2-enoyl-CoA <=> (S)-Hydroxydecanoyl-CoA. (S)-Hydroxydecanoyl-CoA <=> trans-Dec-2-enoyl-CoA + H2O (R04744, EC 4.2.1.17). Catalysed by enoyl-CoA hydratase: GF111_22490; 3-hydroxyacyl-CoA dehydrogenase / enoyl-CoA hydratase / 3-hydroxybutyryl-CoA epimerase: fadJ; 3-hydroxyacyl-CoA dehydrogenase / enoyl-CoA hydratase / 3-hydroxybutyryl-CoA epimerase / enoyl-CoA isomerase: fadB.
(15) (S)-Hydroxydecanoyl-CoA <=> 3-Oxodecanoyl-CoA. Reaction R04743.
(16) 3-Oxodecanoyl-CoA <=> Octanoyl-CoA + Acetyl-CoA. Octanoyl-CoA + Acetyl-CoA <=> CoA + 3-Oxodecanoyl-CoA (R03778, EC 2.3.1.16). Catalysed by acetyl-CoA acyltransferase: fadA, fadI.
(17) Octanoyl-CoA <=> trans-Oct-2-enoyl-CoA. Reaction R03777.
(18) trans-Oct-2-enoyl-CoA <=> (S)-3-Hydroxyoctanoyl-CoA. (S)-3-Hydroxyoctanoyl-CoA <=> trans-Oct-2-enoyl-CoA + H2O (R04746, EC 4.2.1.17). Catalysed by enoyl-CoA hydratase: GF111_22490; 3-hydroxyacyl-CoA dehydrogenase / enoyl-CoA hydratase / 3-hydroxybutyryl-CoA epimerase: fadJ; 3-hydroxyacyl-CoA dehydrogenase / enoyl-CoA hydratase / 3-hydroxybutyryl-CoA epimerase / enoyl-CoA isomerase: fadB.
(19) (S)-3-Hydroxyoctanoyl-CoA <=> 3-Oxooctanoyl-CoA. (S)-3-Hydroxyoctanoyl-CoA + NAD+ <=> 3-Oxooctanoyl-CoA + NADH + H+ (R04745, EC 1.1.1.35). Catalysed by 3-hydroxyacyl-CoA dehydrogenase / enoyl-CoA hydratase / 3-hydroxybutyryl-CoA epimerase: fadJ; 3-hydroxyacyl-CoA dehydrogenase / enoyl-CoA hydratase / 3-hydroxybutyryl-CoA epimerase / enoyl-CoA isomerase: fadB.
(20) 3-Oxooctanoyl-CoA <=> Hexanoyl-CoA + Acetyl-CoA. Hexanoyl-CoA + Acetyl-CoA <=> CoA + 3-Oxooctanoyl-CoA (R04747, EC 2.3.1.16). Catalysed by acetyl-CoA acyltransferase: fadA, fadI.
(21) Hexanoyl-CoA <=> trans-Hex-2-enoyl-CoA. Reaction R04751.
(22) trans-Hex-2-enoyl-CoA <=> (S)-Hydroxyhexanoyl-CoA. (S)-Hydroxyhexanoyl-CoA <=> trans-Hex-2-enoyl-CoA + H2O (R04749, EC 4.2.1.17). Catalysed by enoyl-CoA hydratase: GF111_22490; 3-hydroxyacyl-CoA dehydrogenase / enoyl-CoA hydratase / 3-hydroxybutyryl-CoA epimerase: fadJ; 3-hydroxyacyl-CoA dehydrogenase / enoyl-CoA hydratase / 3-hydroxybutyryl-CoA epimerase / enoyl-CoA isomerase: fadB.
(23) (S)-Hydroxyhexanoyl-CoA <=> 3-Oxohexanoyl-CoA. (S)-Hydroxyhexanoyl-CoA + NAD+ <=> 3-Oxohexanoyl-CoA + NADH + H+ (R04748, EC 1.1.1.35). Catalysed by 3-hydroxyacyl-CoA dehydrogenase / enoyl-CoA hydratase / 3-hydroxybutyryl-CoA epimerase: fadJ; 3-hydroxyacyl-CoA dehydrogenase / enoyl-CoA hydratase / 3-hydroxybutyryl-CoA epimerase / enoyl-CoA isomerase: fadB.
(24) 3-Oxohexanoyl-CoA <=> Butanoyl-CoA + Acetyl-CoA. Acetyl-CoA + Butanoyl-CoA <=> CoA + 3-Oxohexanoyl-CoA (R01177, EC 2.3.1.16, 2.3.1.9). Catalysed by acetyl-CoA C-acetyltransferase: GF111_10150; acetyl-CoA acyltransferase: fadA, fadI.
(25) Butanoyl-CoA <=> Crotonoyl-CoA. Reaction R01175.
(26) Crotonoyl-CoA <=> (S)-3-Hydroxybutanoyl-CoA. (S)-3-Hydroxybutanoyl-CoA <=> Crotonoyl-CoA + H2O (R03026, EC 4.2.1.17). Catalysed by enoyl-CoA hydratase: GF111_22490; 3-hydroxyacyl-CoA dehydrogenase / enoyl-CoA hydratase / 3-hydroxybutyryl-CoA epimerase: fadJ; 3-hydroxyacyl-CoA dehydrogenase / enoyl-CoA hydratase / 3-hydroxybutyryl-CoA epimerase / enoyl-CoA isomerase: fadB.

This pathway is Metabolic pathways - Serratia sp. HRI.
KEGG pathway serh01100
